Cardiolipin Biosynthesis CL(12:0/12:0/14:0/20:0) (PW005886)

Organism: Saccharomyces cerevisiae S288C
Source: YMDB

Reactions of these enzymes among the pathway's metabolites
1. PA(12:0/12:0) + Hydrogen Ion + Cytidine triphosphate => Pyrophosphate + CDP-DG(12:0/12:0); enzyme: Phosphatidate cytidylyltransferase (CDS1), Phosphatidate cytidylyltransferase, mitochondrial (TAM41)
2. CDP-DG(12:0/12:0) + Glycerol 3-phosphate => PGP(12:0/12:0) + Hydrogen Ion + Cytidine monophosphate; enzyme: CDP-diacylglycerol--glycerol-3-phosphate 3-phosphatidyltransferase (PGS1)
3. PGP(12:0/12:0) + Water => Phosphate + PG(12:0/12:0); enzyme: Phosphatidylglycerophosphatase GEP4, mitochondrial (GEP4)
4. PG(12:0/12:0) + CDP-DG(14:0/20:0) => Cytidine monophosphate + hydron + CL(12:0/12:0/14:0/20:0); enzyme: Cardiolipin synthase (CRD1)
5. CL(12:0/12:0/14:0/20:0) => 1-MLCL(0:0/12:0/14:0/20:0); enzyme: Cld1p (N1P9W4)
6. 2-MLCL(12:0/14:0/20:0/0:0) => CL(12:0/12:0/14:0/20:0); enzyme: Taz1p (N1NWI7)

Proteins
Probable 1-acyl-sn-glycerol-3-phosphate acyltransferase (SLC1, YDL052C, P33333); Glycerol-3-phosphate O-acyltransferase 1 (GPT1, YBL011W, P32784); Glycerol-3-phosphate O-acyltransferase 2 (GPT2, YKR067W, P36148); Lysophospholipid acyltransferase (ALE1, YOR175C, Q08548); CDP-diacylglycerol--glycerol-3-phosphate 3-phosphatidyltransferase (PGS1, YCL004W, P25578); Phosphatidate cytidylyltransferase (CDS1, YBR029C, P38221); Cardiolipin synthase (CRD1, YDL142C, Q07560); Lipase 5 (TGL5, YOR081C, Q12043); Lipase 4 (TGL4, YKR089C, P36165); Phosphatidylglycerophosphatase GEP4, mitochondrial (GEP4, YHR100C, P38812); Taz1p (N1NWI7); Cld1p (N1P9W4); Mitochondrial distribution and morphology protein 35 (MDM35, YKL053C-A, O60200); Mitochondrial distribution and morphology protein 10 (MDM10, YAL010C, P18409); Maintenance of mitochondrial morphology protein 1 (MMM1, YLL006W, P41800); Mitochondrial distribution and morphology protein 34 (MDM34, YGL219C, P53083); Phosphatidate cytidylyltransferase, mitochondrial (TAM41, YGR046W, P53230); Protein UPS1, mitochondrial (UPS1, YLR193C, Q05776); Lysophosphatidic acid:oleoyl-CoA acyltransferase 1 (LOA1, YPR139C, Q06508); Mitochondrial distribution and morphology protein 12 (MDM12, YOL009C, Q92328)

Metabolites
Coenzyme A; Glycerol 3-phosphate; Pyrophosphate; LPA(16:0/0:0); Cytidine triphosphate; Palmityl-CoA; Dihydroxyacetone phosphate; Cytidine monophosphate; NADPH; NADP; hexadec-2-enoyl-CoA; palmitoyl-CoA; hydron; water; phosphate; PA(16:0/16:1(9Z)); CL(12:0/12:0/14:0/20:0); 1-MLCL(0:0/12:0/14:0/20:0); 2-MLCL(12:0/14:0/20:0/0:0); CDP-DG(12:0/12:0); CDP-DG(14:0/20:0); PA(12:0/12:0); PG(12:0/12:0); Glycerone phosphate; PGP(12:0/12:0)